One subsystem of AGORA2 Escherichia coli KTE183, a genome-scale metabolic model of Escherichia coli KTE183, version 2.01: 30 reactions and 56 genes.

1. 2-dehydro-3-deoxy-D-pentonate aldolase
   2-Dehydro-3-deoxy-L-pentonate <-> glycolaldehyde + Pyruvate  (cytosol)
   Genes: WP_001116472.1 or WP_001198716.1

2. 2-Dehydro-3-deoxy-D-fuconate glycolaldehyde
   2-Dehydro-3-deoxy-D-fuconate <-> (R)-lactaldehyde + Pyruvate  (cytosol)
   Genes: WP_001198716.1 or WP_001116472.1

3. lacaldehyde reductase (R-propane-1,2-diol forming), EC 1.1.1.77
   proton + (R)-lactaldehyde + Nicotinamide adenine dinucleotide - reduced <-> (R)-propane-1,2-diol + Nicotinamide adenine dinucleotide  (cytosol)
   Genes: A13C_RS14475 or WP_001350150.1
   MetaNetX MNXR30684

4. arabinose-5-phosphate isomerase, EC 5.3.1.13
   D-ribulose 5-phosphate(2-) <-> D-Arabinose 5-phosphate  (cytosol)
   Genes: (A13C_RS14285 or A13C_RS13115 or A13C_RS11840) or A13C_RS14135
   MetaNetX MNXR300

5. ATP:D-arabinose 5-phosphotransferase
   D-Arabinose + ATP <-> ADP + D-Arabinose 5-phosphate + proton  (cytosol)
   Genes: A13C_RS08600 or A13C_RS09360
   MetaNetX MNXR8073

6. altronate hydrolase, EC 4.2.1.7
   D-Altronate -> 2-Dehydro-3-deoxy-D-gluconate + Water  (cytosol)
   Genes: A13C_RS12320 or WP_001199372.1
   MetaNetX MNXR686

7. 2-dehydro-3-deoxygluconokinase, EC 2.7.1.178, 2.7.1.45
   2-Dehydro-3-deoxy-D-gluconate + ATP -> 2-Dehydro-3-deoxy-D-gluconate 6-phosphate + ADP + proton  (cytosol)
   Genes: A13C_RS10190

8. 2-deoxy-D-gluconate 3-dehydrogenase
   2-Dehydro-3-deoxy-D-gluconate + Nicotinamide adenine dinucleotide <-> 2,5-Diketo-3-deoxy-D-gluconate + proton + Nicotinamide adenine dinucleotide - reduced  (cytosol)
   Genes: A13C_RS14140 or WP_000602503.1

9. L-arabinose isomerase, EC 5.3.1.4
   L-arabinose <-> L-Ribulose  (cytosol)
   Genes: (A13C_RS05145 or WP_000151721.1) or (WP_001518624.1 or A13C_RS20485 or A13C_RS17965)
   MetaNetX MNXR5440

10. 2-deoxy-D-gluconate 3-dehydrogenase
   2-Deoxy-D-gluconate + Nicotinamide adenine dinucleotide <-> 3-Dehydro-2-deoxy-D-gluconate + proton + Nicotinamide adenine dinucleotide - reduced  (cytosol)
   Genes: A13C_RS14140 or WP_000602503.1

11. D ribose aldose ketose isomerase
   D-ribose <-> D-ribulose  (cytosol)
   Genes: A13C_RS21820
   MetaNetX MNXR71594

12. L-Galactono-1,4-lactone:oxygen 3-oxidoreductase
   L-Galactono-1,4-lactone + O2 <-> L-ascorbate + Hydrogen peroxide + proton  (cytosol)
   Genes: WP_000853959.1

13. D-Gluconate:NAD+ 5-oxidoreductase
   D-gluconate + Nicotinamide adenine dinucleotide <-> 5-Dehydro-D-gluconate + proton + Nicotinamide adenine dinucleotide - reduced  (cytosol)
   Genes: WP_000998695.1

14. D-Galactono-1,4-lactone hydroxyacylhydrolase
   gamma-D-Galactonolactone + Water <-> D-Galactonate + proton  (cytosol)
   Genes: WP_000635528.1

15. ATP:D-galacturonate 1-phosphotransferase
   ATP + D-Galacturonate <-> ADP + D-Galacturonate 1-phosphate  (cytosol)
   Genes: WP_001295424.1

16. glucuronate isomerase (D-glucuronate), EC 5.3.1.12
   D-glucuronate <-> D-Fructuronate  (cytosol)
   Genes: A13C_RS12315 or WP_000187442.1
   MetaNetX MNXR2849

17. Mannonate oxidoreductase, EC 1.1.1.57
   D-Mannonate + Nicotinamide adenine dinucleotide <-> D-Fructuronate + proton + Nicotinamide adenine dinucleotide - reduced  (cytosol)
   Genes: (WP_000208180.1 or A13C_RS12745 or A13C_RS05855 or WP_001091922.1) or WP_001370864.1
   MetaNetX MNXR3421

18. glucuronate isomerase (D-galacturonate), EC 5.3.1.12
   D-Galacturonate <-> D-Tagaturonate  (cytosol)
   Genes: WP_000187442.1 or A13C_RS12315
   MetaNetX MNXR84894

19. tagaturonate reductase, EC 1.1.1.58
   D-Altronate + Nicotinamide adenine dinucleotide <-> proton + Nicotinamide adenine dinucleotide - reduced + D-Tagaturonate  (cytosol)
   Genes: A13C_RS20880 or WP_001518609.1
   MetaNetX MNXR4977

20. 3-keto-L-gulonate 6-phosphate decarboxylase, EC 4.1.1.85
   3-keto-L-gulonate-6-phosphate + proton -> Carbon dioxide + L-Xylulose 5-phosphate  (cytosol)
   Genes: A13C_RS06670
   MetaNetX MNXR3177

21. L-ribulose-5-phosphate 3-epimerase, EC 5.1.3.22, 5.-.-.-
   L-Ribulose 5-phosphate <-> L-Xylulose 5-phosphate  (cytosol)
   Genes: 1181729.3.2662_38.peg or 1181729.3.3546_37.peg or 1181729.3.3696_38.peg
   MetaNetX MNXR5347

22. D-mannonate hydrolyase, EC 4.2.1.8
   D-Mannonate -> 2-Dehydro-3-deoxy-D-gluconate + Water  (cytosol)
   Genes: WP_000438582.1 or A13C_RS05860
   MetaNetX MNXR3617

23. ATP:D-ribulose-5-phosphate 1-phosphotransferase, EC 2.7.1.19
   ATP + D-ribulose 5-phosphate(2-) <-> ADP + proton + D-Ribulose 1,5-bisphosphate  (cytosol)
   Genes: WP_001274684.1 or A13C_RS05510
   MetaNetX MNXR8268

24. L-ribulose-phosphate 4-epimerase, EC 5.1.3.4
   L-Ribulose 5-phosphate <-> D-xylulose 5-phosphate(2-)  (cytosol)
   Genes: WP_000888698.1 or WP_000893156.1 or A13C_RS05150 or WP_001170780.1
   MetaNetX MNXR4588

25. Rhamnulokinase, EC 2.7.1.5
   ATP + L-xylulose <-> ADP + proton + L-Xylulose 1-phosphate  (cytosol)
   Genes: A13C_RS08260 or WP_000144110.1
   MetaNetX MNXR73818

26. UDP-glucose 4,6-hydro-lyase (UDP-4-dehydro-6-deoxy-D-glucose-forming)
   UDPglucose <-> Water + UDP-4-dehydro-6-deoxy-D-glucose  (cytosol)
   Genes: A13C_RS05860 or WP_000438582.1

27. UDPglucoseNAD+ oxidoreductase, EC 1.1.1.22
   Water + 2 Nicotinamide adenine dinucleotide + UDPglucose <-> 3 proton + 2 Nicotinamide adenine dinucleotide - reduced + UDP-D-glucuronate  (cytosol)
   Genes: A13C_RS18080 or WP_000704864.1
   MetaNetX MNXR70030

28. xylose isomerase, EC 5.3.1.5
   aldehydo-D-xylose <-> D-xylulose  (cytosol)
   Genes: (WP_001149592.1 or A13C_RS10000) or (WP_000789981.1 or A13C_RS07590)
   MetaNetX MNXR93714

29. 3-Dehydro-L-gulonate:NAD+ 2-oxidoreductase, EC 1.1.1.130
   3-dehydro-L-gulonate + Nicotinamide adenine dinucleotide phosphate <-> (4R,5S)-4,5,6-trihydroxy-2,3-dioxohexanoate + proton + Nicotinamide adenine dinucleotide phosphate - reduced  (cytosol)
   Genes: (WP_000869017.1 or A13C_RS09950) or (WP_000869017.1 or A13C_RS09950)
   MetaNetX MNXR5409

30. 2,3 dioxo-L-gulonate reductase, EC 1.1.1.-
   (4R,5S)-4,5,6-trihydroxy-2,3-dioxohexanoate + proton + Nicotinamide adenine dinucleotide - reduced -> 3-dehydro-L-gulonate + Nicotinamide adenine dinucleotide  (cytosol)
   Genes: (A13C_RS09950 or WP_000869017.1) or (WP_000869017.1 or A13C_RS09950)
   MetaNetX MNXR1722

Genes: WP_001116472.1, WP_001198716.1, WP_000869017.1, A13C_RS09950, A13C_RS14285, A13C_RS13115, A13C_RS11840, A13C_RS14135, A13C_RS12320, WP_001199372.1, A13C_RS08600, A13C_RS09360, A13C_RS05145, WP_000151721.1, WP_001518624.1, A13C_RS20485, A13C_RS17965, A13C_RS10190, A13C_RS14140, WP_000602503.1, A13C_RS21820, WP_000853959.1, WP_000998695.1, WP_000635528.1, WP_001295424.1, A13C_RS12315, WP_000187442.1, A13C_RS06670, A13C_RS14475, WP_001350150.1, WP_000208180.1, A13C_RS12745, A13C_RS05855, WP_001091922.1, WP_001370864.1, WP_000438582.1, A13C_RS05860, WP_001274684.1, A13C_RS05510, 1181729.3.2662_38.peg, 1181729.3.3546_37.peg, 1181729.3.3696_38.peg, WP_000888698.1, WP_000893156.1, A13C_RS05150, WP_001170780.1, A13C_RS08260, WP_000144110.1, A13C_RS20880, WP_001518609.1, A13C_RS18080, WP_000704864.1, WP_001149592.1, A13C_RS10000, WP_000789981.1, A13C_RS07590

Subsystem: Pentose and glucuronate interconversions